AGORA2 Escherichia coli 2845350: Methionine and cysteine metabolism
Organism: Escherichia coli 2845350
29 reactions and 40 genes.

- L-homoserine + Succinyl-CoA => CoA + O-Succinyl-L-homoserine in the cytosol. homoserine O-succinyltransferase (EC 2.3.1.46), encoded by 1116124.3.4525.peg. MetaNetX MNXR3051.
- L-cysteine + O-Succinyl-L-homoserine <=> L-cystathionine + H+ + Succinate in the cytosol. O-succinylhomoserine lyase reversible (EC 4.2.99.9), encoded by WP_001295694.1 or EC2845350_RS22845. MetaNetX MNXR15065.
- L-cystathionine + H2O => L-homocysteine + Ammonium + Pyruvate in the cytosol. cystathionine b-lyase (EC 4.4.1.8), encoded by 1116124.3.3532_18.peg. MetaNetX MNXR93712.
- S-Adenosyl-L-homocysteine + H2O <=> Adenosine + L-homocysteine in the cytosol. Adenosylhomocysteinase (EC 3.3.1.1), encoded by WP_001007155.1 or WP_000891621.1. MetaNetX MNXR578.
- L-homocysteine + L-serine => L-cystathionine + H2O in the cytosol. Cystathionine Beta-Synthase (EC 4.2.1.22), encoded by 1116124.3.2811_5.peg or 1116124.3.2817_7.peg. Rhea 10115; KEGG R01290; MetaNetX MNXR97019.
- 5-Methyltetrahydrofolate + L-homocysteine => H+ + L-methionine + 5,6,7,8-Tetrahydrofolate in the cytosol. Methionine Synthase (EC 2.1.1.13), encoded by 1116124.3.4533.peg. Rhea 11175; KEGG R00946; MetaNetX MNXR101481.
- ATP + H2O + L-methionine => S-Adenosyl-L-methionine + phosphate + Diphosphate in the cytosol. Methionine Adenosyltransferase (EC 2.5.1.6), encoded by EC2845350_RS27600 or EC2845350_RS17000. Rhea 21083; KEGG R00177; MetaNetX MNXR101407.
- 5 Methyltetrahydropteroyltri L glutamate + S-Adenosyl-L-homocysteine + H+ <=> S-Adenosyl-L-methionine + Tetrahydropteroyltri L glutamate in the cytosol. Methyltransferase (EC 2.1.1.-), encoded by EC2845350_RS22275 or WP_001401390.1. MetaNetX MNXR29256.
- S-Adenosyl-L-methionine + (S)-Coclaurine <=> S-Adenosyl-L-homocysteine + H+ + (S)-N-Methylcoclaurine in the cytosol. S-adenosyl-L-methionine:(S)-coclaurine-N-methyltransferase, encoded by EC2845350_RS09765 or WP_001286597.1.
- S-Adenosyl-L-homocysteine + H2O <=> Adenine + S-Ribosyl-L-homocysteine in the cytosol. S-adenosylhomocysteine nucleosidase reversible (EC 3.2.2.9), encoded by EC2845350_RS01470 and EC2845350_RS01470. MetaNetX MNXR579.
- S-Ribosyl-L-homocysteine => 4,5-dihydroxy-2,3-pentanedione + L-homocysteine in the cytosol. S-ribosylhomocysteine cleavage enzyme (EC 4.4.1.21), encoded by EC2845350_RS15785 or WP_001130211.1. MetaNetX MNXR4623.
- 5 Methyltetrahydropteroyltri L glutamate + L-homocysteine => L-methionine + Tetrahydropteroyltri L glutamate in the cytosol. 5 methyltetrahydropteroyltriglutamate homocysteine S methyltransferase (EC 2.1.1.14), encoded by 1116124.3.4347_18.peg. MetaNetX MNXR7613.
- H2O + L-methionine => 2-Oxobutanoate + Methanethiol + Ammonium in the cytosol. methionine g lyase (EC 4.4.1.11), encoded by EC2845350_RS11935. MetaNetX MNXR83302.
- H2O + O-Succinyl-L-homoserine <=> 2-Oxobutanoate + H+ + Ammonium + Succinate in the cytosol. O-succinylhomoserine lyase (elimination), reversible (EC 4.2.99.9), encoded by WP_001295694.1 or EC2845350_RS22845. MetaNetX MNXR84197.
- L-methionine <=> 2-Aminobut-2-enoate + Methanethiol in the cytosol. L-methionine methanethiol-lyase, encoded by EC2845350_RS11935.
- L-Methionine Sulfoxide + Reduced thioredoxin <=> H2O + L-methionine + Oxidized thioredoxin in the cytosol. L-methionine-S-oxide reductase, reversible (EC 1.8.4.13, 1.8.4.14), encoded by EC2845350_RS24310. MetaNetX MNXR83306.
- O-Acetyl-L-serine + Reduced thioredoxin + thiosulfate(2-) <=> Acetate + L-cysteine + H+ + Sulfite + Oxidized thioredoxin in the cytosol. cysteine synthase (Thiosulfate) (EC 2.5.1.47), encoded by EC2845350_RS14470. MetaNetX MNXR82091.
- L-cysteine + H2O => Hydrogen sulfide + Ammonium + Pyruvate in the cytosol. Cysteine Desulfhydrase (EC 4.4.1.1), encoded by WP_000763931.1 or EC2845350_RS18110. MetaNetX MNXR82085.
- O-Acetyl-L-serine + Hydrogen sulfide => Acetate + L-cysteine + H+ in the cytosol. cysteine synthase (EC 2.5.1.47), encoded by 1116124.3.2811_5.peg or 1116124.3.2817_7.peg. MetaNetX MNXR30965.
- O-Acetyl-L-homoserine + L-cysteine => Acetate + L-cystathionine + H+ in the cytosol. O-Acetyl-L-homoserine succinate-lyase (adding cysteine) (EC 2.5.1.48), encoded by 1116124.3.4463.peg. MetaNetX MNXR79604.
- 3-Sulfolactate <=> H+ + Pyruvate + Sulfite in the cytosol. 3-sulfolactate bisulfite-lyase, encoded by EC2845350_RS10270 or WP_001237796.1.
- 3-mercaptopyruvate + Sulfite => Pyruvate + thiosulfate(2-) in the cytosol. 3-Mercaptopyruvate:Cyanide Sulfurtransferase (EC 2.8.1.2), encoded by EC2845350_RS04990 or WP_000951213.1. Rhea 21743; KEGG R03105.
- 3 S-Adenosyl-L-methionine <=> 3 5-Methylthioadenosine + 4 H+ + Nicotianamine in the cytosol. S-adenosyl-L-methionine:S-adenosyl-L-methionine 3-amino-3-carboxypropyltransferase, encoded by EC2845350_RS14470.
- 3-Mercaptolactate + NAD+ <=> H+ + 3-mercaptopyruvate + NADH in the cytosol. 3-Mercaptolactate:NAD+ Oxidoreductase (EC 1.1.1.27), encoded by EC2845350_RS21075. MetaNetX MNXR69411.
- hydrogen cyanide + 3-mercaptopyruvate => H+ + Pyruvate + thiocyanate in the cytosol. 3-Mercaptopyruvate Sulfurtransferase (EC 2.8.1.2), encoded by WP_000951213.1 or EC2845350_RS04990. KEGG R03106; MetaNetX MNXR101422.
- Phosphoadenosine phosphosulfate + Reduced thioredoxin => 2 H+ + adenosine 3,5-bismonophosphate(4-) + Sulfite + Oxidized thioredoxin in the cytosol. RE3009C, encoded by (unknown gene and EC2845350_RS16190) or (WP_000526503.1 or WP_024171265.1). MetaNetX MNXR83571.
- Acetyl-CoA + L-serine => O-Acetyl-L-serine + CoA in the cytosol. Serine acetyltransferase (EC 2.3.1.30), encoded by 1116124.3.4122_1.peg or 1116124.3.482_4.peg. MetaNetX MNXR4808.
- 2-keto-4-methylthiobutyrate + L-glutamate => 2-Oxoglutarate + L-methionine in the cytosol. 2-keto-4-methylthiobutyrate transamination (EC 2.6.1.5, 2.6.1.57), encoded by EC2845350_RS03760. KEGG R07396; MetaNetX MNXR95923.
- L-serine => Ammonium + Pyruvate in the cytosol. L-Serine Ammonia-Lyase Ec:4.3.1.17, encoded by WP_000624298.1 or ((EC2845350_RS16380 or EC2845350_RS11140 or EC2845350_RS18670) and (EC2845350_RS16380 or EC2845350_RS18670 or EC2845350_RS11140)). MetaNetX MNXR84190.